# Base excision repair - Treponema paraluiscuniculi L2
KEGG pathway tpaa03410
Organism: Treponema paraluiscuniculi L2 (Prokaryotes > Bacteria > Spirochaetota > Treponema)
Derived from the reference map by orthology, which does not show that the pathway is active here.
Only part of this genome's gene assignments is listed here.
Class: Genetic Information Processing > Replication and repair

Base excision repair (BER) is the predominant DNA damage repair pathway for the processing of small base lesions, derived from oxidation and alkylation damages. BER is normally defined as DNA repair initiated by lesion-specific DNA glycosylases and completed by either of the two sub-pathways: short-patch BER where only one nucleotide is replaced and long-patch BER where 2-13 nucleotides are replaced. Each sub-pathway of BER relies on the formation of protein complexes that assemble at the site of the DNA lesion and facilitate repair in a coordinated fashion. This process of complex formation appears to provide an increase in specificity and efficiency to the BER pathway, thereby facilitating the maintenance of genome integrity by preventing the accumulation of highly toxic repair intermediates.

## Genes
- xthA (TPLL2_0125): exodeoxyribonuclease III [K01142; EC 3.1.11.2]
- lig (TPLL2_0634): DNA ligase (NAD(+)) [K01972; EC 6.5.1.2]
- mutY (TPLL2_0343): putative A/G-specific adenine glycosylase [K03575; EC 3.2.2.31]
- recJ (TPLL2_0704): single-stranded-DNA-specific exonuclease [K07462; EC 3.1.-.-]
- nth (TPLL2_0775): DNA-(apurinic or apyrimidinic site) lyase [K10773; EC 3.2.2.-, 4.2.99.18]
- udg (TPLL2_0229): uracil DNA glycosylase [K21929; EC 3.2.2.27]
